pyrimidine deoxyribonucleosides salvage in an organism or community that the file does not name
Subsystem of azospira_genomic (mishakula-group/community_sampling), a genome-scale metabolic model of an organism or community that the file does not name. It holds 3 reactions and 2 genes.
The model file names no subsystems; reactions are grouped by the subsystem or pathway that their identifiers have in BiGG, VMH, KEGG or MetaCyc, so a group may be only a fragment of its pathway.

reaction | equation | compartment | EC | gene rule | PMID
oryzae_TMDS_oryzae_c: 5,10-Methylenetetrahydrofolate:dUMP C-methyltransferase | 5-10-Methylenetetrahydrofolate0 [oryzae_c] + dUMP0 [oryzae_c] + 0.01 oryzae_TMDS_oryzae_c upper bound [fraction_reaction] -> Dihydrofolate0 [oryzae_c] + dTMP0 [oryzae_c] | several | 2.1.1.45 | oryzae_NC_016616_1_1296649_1297440 | -
oryzae_rxn11007_oryzae_c0_oryzae_c: TMDSf | 5-10-Methylenetetrahydrofolate0 [oryzae_c] + dUMP0 [oryzae_c] + FMNH20 [oryzae_c] + 0.01 oryzae_rxn11007_oryzae_c0_oryzae_c upper bound [fraction_reaction] <-> H+0 [oryzae_c] + FMN0 [oryzae_c] + Tetrahydrofolate0 [oryzae_c] + dTMP0 [oryzae_c] + 0.01 oryzae_rxn11007_oryzae_c0_oryzae_c lower bound [fraction_reaction] | several | 2.1.1.45 | oryzae_NC_016616_1_1296649_1297440 | -
agri_rxn01668_agri_c0_agri_c: NTP:deoxycitidine 5'-phosphotransferase | 0.01 agri_rxn01668_agri_c0_agri_c upper bound [fraction_reaction] + NTP0 [agri_c] + Deoxycytidine0 [agri_c] -> H+0 [agri_c] + NDP0 [agri_c] + dCMP0 [agri_c] | several | 2.7.1.74 | agri_NZ_CP026363_1_3747851_3747219 | -

Genes: oryzae_NC_016616_1_1296649_1297440, agri_NZ_CP026363_1_3747851_3747219